S5_Dataset_SDH_Coupling (fcentler/microbialSim): Glycerophospholipid metabolism
Organism: an organism or community that the file does not name
4 reactions and 4 genes.

1. sn-Glycerol-3-phosphate:NAD+ 2-oxidoreductase, EC 1.1.1.8, 1.1.1.94
   NAD+ + sn-Glycerol 3-phosphate <=> NADH + H+ + Glycerone phosphate  (cytoplasm)
   Genes: Sfum_2691

2. sn-Glycerol-3-phosphate:NADP+ 2-oxidoreductase, EC 1.1.1.94
   NADP+ + sn-Glycerol 3-phosphate <=> NADPH + H+ + Glycerone phosphate  (cytoplasm)
   Genes: Sfum_2691

3. sn-Glycerol-3-phosphate:(acceptor) 2-oxidoreductase, EC 1.1.5.3
   FAD + sn-Glycerol 3-phosphate <=> H+ + Glycerone phosphate + FADH2  (cytoplasm)
   Genes: Sfum_3498 and Sfum_3499

4. CTP:sn-glycerol-3-phosphate cytidylyltransferase, EC 2.7.7.39
   CTP + sn-Glycerol 3-phosphate <=> Diphosphate + CDP-glycerol  (cytoplasm)
   Genes: Sfum_1685